Glutamate metabolism in Enterococcus faecium E1575
Subsystem of AGORA2 Enterococcus faecium E1575, a genome-scale metabolic model of Enterococcus faecium E1575, version 2.01. It holds 5 reactions and 5 genes.

- D-Glutamate <=> L-glutamate in the cytosol. glutamate racemase (EC 5.1.1.3), encoded by 1138898.3.509.peg.
- 2-Oxoglutarate + L-alanine <=> L-glutamate + Pyruvate in the cytosol. L-Alanine Transaminase (EC 2.6.1.2), encoded by 1138898.3.396.peg.
- ATP + L-glutamate + Ammonium => ADP + L-glutamine + H+ + phosphate in the cytosol. Glutamine Synthetase (EC 6.3.1.2), encoded by 1138898.3.210_18.peg.
- L-glutamine + H2O => L-glutamate + Ammonium in the cytosol. glutaminase (EC 1.4.1.13, 1.4.7.1, 3.5.1.2, 3.5.1.38, 4.3.3.6, 6.3.4.2, 6.3.5.2, 6.3.5.4, 6.3.5.5), encoded by 1138898.3.680.peg.
- L-glutamate + H2O + NADP+ <=> 2-Oxoglutarate + H+ + NADPH + Ammonium in the cytosol. glutamate dehydrogenase (NADP) (EC 1.4.1.4), encoded by 1138898.3.988_8.peg.

Genes: 1138898.3.396.peg, 1138898.3.210_18.peg, 1138898.3.988_8.peg, 1138898.3.680.peg, 1138898.3.509.peg